Geobacter metallireducens GS-15_GCF_000012925.1.seed (wupeng1998/PEAR): ubiquinol-8 biosynthesis (eukaryotic)
Organism: Geobacter metallireducens
3 reactions.
The model file names no subsystems; reactions are grouped by the subsystem or pathway that their identifiers have in BiGG, VMH, KEGG or MetaCyc, so a group may be only a fragment of its pathway.

1. RXN-9277, EC 1.14.13.-
   NADPH + O2 + H+ + 3-Octaprenyl-4-hydroxybenzoate → 3,4-dihydroxy-5-all-trans-octaprenylbenzoate + H2O + NADP  (cytosol)

2. 3-octaprenyl-4,5-dihydroxybenzoate methyltransferase, EC 2.1.1.114
   S-Adenosyl-L-methionine + 3,4-dihydroxy-5-all-trans-octaprenylbenzoate → S-Adenosyl-homocysteine + H+ + 3-(3,7,11,15,19,23-octamethyltetracosa-2,6,10,14,18,22-hexaenyl) -4-hydroxy-5-methoxy-benzoic acid  (cytosol)

3. RXN-9283, EC 4.1.1.-
   3-(3,7,11,15,19,23-octamethyltetracosa-2,6,10,14,18,22-hexaenyl) -4-hydroxy-5-methoxy-benzoic acid + H+ → CO2 + 2-Octaprenyl-6-methoxyphenol  (cytosol)